Inositol phosphate metabolism in Chlamydia trachomatis F/SotonF3
Subsystem of Path2Models BMID000000142571, a genome-scale metabolic model of Chlamydia trachomatis F/SotonF3. It holds 1 reaction and 2 genes.
The model assigns no subsystems; reactions are grouped by the KEGG pathway of their KEGG reaction, so a group may be only a fragment of its pathway. Arrows are two-way because the pipeline did not curate directions.

1. D-glyceraldehyde-3-phosphate aldose-ketose-isomerase (MNXR5115_i), EC 5.3.1.1
   glycerone phosphate <-> D-glyceraldehyde 3-phosphate  (intracellular)
   Genes: SOTONF3_00343 or MetaCyc_GJU4_346_MONOMER

Genes: SOTONF3_00343, MetaCyc_GJU4_346_MONOMER